Core_model_1_0_0_alpha (Subasree514/Flux_Simulations): pentose phosphate pathway (non-oxidative branch) I
Organism: an organism or community that the file does not name
6 reactions.

- RIBULOSE-5P <-> XYLULOSE-5-PHOSPHATE in the cytoplasm. RIBULP3EPIM-RXN:ribulose phosphate 3-epimerase (EC 5.1.3.1), no gene assigned.
- Glyceraldehyde3-phosphate + D-SEDOHEPTULOSE-7-P <-> XYLULOSE-5-PHOSPHATE + RIBOSE_5P in the plastid. 1TRANSKETO-RXN:Transketolase (EC 2.2.1.1), no gene assigned.
- RIBOSE_5P <-> RIBULOSE-5P in the plastid. RIB5PISOM-RXN:Ribose 5-phosphate epimerase (EC 5.3.1.6), no gene assigned.
- RIBULOSE-5P <-> XYLULOSE-5-PHOSPHATE in the plastid. RIBULP3EPIM-RXN:ribulose phosphate 3-epimerase (EC 5.1.3.1), no gene assigned.
- XYLULOSE-5-PHOSPHATE + ERYTHROSE-4P <-> FRUCTOSE-6P + Glyceraldehyde3-phosphate in the plastid. 2TRANSKETO-RXN:Transketolase (EC 2.2.1.1), no gene assigned.
- Glyceraldehyde3-phosphate + D-SEDOHEPTULOSE-7-P <-> ERYTHROSE-4P + FRUCTOSE-6P in the plastid. TRANSALDOL-RXN:Transaldolase (EC 2.2.1.2), no gene assigned.